Cardiolipin Biosynthesis CL(14:1(9Z)/14:1(11Z)/15:1(11Z)/27:1(11Z)) (SMP0009538, PW010396)

Organism: Saccharomyces cerevisiae
Category: Metabolite Pathway / Metabolic

Description:
The biosynthesis of cardiolipin (CL) begins in the endoplasmic reticulum. Glycerone phosphate interacts with an NADPH resulting in the release of NADP and glycerol 3-phosphate. Glycerol 3-phosphate reacts with glycerol-3-phosphate O-acyltransferase resulting in the release of 1-acyl-sn-glycerol 3-phosphate (lysophosphatidic acid or LysoPA). The resulting compound reacts with an acyl-CoA via lysophosphatidate acyltransferase, resulting in the release of a phosphatidic acid (PA or 1,2-diacyl-sn-glycerol 3-phosphate). Phosphatidic acid is transported to the mitochondrial outer membrane. Once in, it gets transported into the mitochondrial inner membrane. The phosphatidic acid reacts with cytidine triphosphate through a phosphatidate cytidyltransferase resulting in the release of a CDP-diacylglycerol (CDP-DG). The resulting compound reacts with a glycerol 3-phosphate through a CDP-diacylglycerol-glycerol-3-phosphate 3-phosphatidyltransferase resulting in the release of cytidine monophosphate and phosphatidylglycerophosphate (PGP). PGP reacts with phosphatidylglycerophosphatase GEP4 resulting in the release of phosphatidylglycerol (PG). PG reacts with a CDP-DG through a cardiolipin synthase resulting in the release of CL and cytidine monophosphate. Cardiolipin remodelling begins with the removal of an acyl chain to form 1-monolysocardiolipin (1-MLCL) via the lipase Cld1p. This is followed by the enzyme Taz1p transferring an acyl chain from a phospholipid (e.g. phosphatidylcholine) to reform cardiolipin.

Reactions and transport:
1. Hydrogen Ion + Glycerone phosphate + NADPH => NADP + Glycerol 3-phosphate
2. (2E)-Hexadecenoyl-CoA + Glycerol 3-phosphate => Coenzyme A + 1-palmitoylglycerol 3-phosphate; catalyst: Glycerol-3-phosphate O-acyltransferase (GPT2, SCT1)
3. Palmityl-CoA + 1-palmitoylglycerol 3-phosphate => Coenzyme A + PA(14:1(9Z)/14:1(11Z)); catalyst: oleoyl-CoA: lysophosphatidate acyltransferase (LOA1, ALE1, TGL4, SLC1, TGL5)
4. Transport: PA(14:1(9Z)/14:1(11Z)) [Endoplasmic Reticulum] => PA(14:1(9Z)/14:1(11Z)) [Mitochondrial Outer Membrane]; transporter: ERMES COMPLEX (MMM1, MDM12, MDM10, MDM34)
5. Transport: PA(14:1(9Z)/14:1(11Z)) [Mitochondrial Outer Membrane] => PA(14:1(9Z)/14:1(11Z)) [Inner Membrane]; transporter: Ups1/Mdm35p heterodimer (UPS1, MDM35)
6. Cytidine triphosphate + Hydrogen Ion + PA(14:1(9Z)/14:1(11Z)) => CDP-DG(14:1(9Z)/14:1(11Z)) + Pyrophosphate; catalyst: Phosphatidate cytidylyltransferase (CDS1, TAM41); EC 2.7.7.41
7. CDP-DG(14:1(9Z)/14:1(11Z)) + Glycerol 3-phosphate => Cytidine monophosphate + PGP(16:0/16:0) + Hydrogen Ion; catalyst: CDP-diacylglycerol--glycerol-3-phosphate 3-phosphatidyltransferase (PGS1); EC 2.7.8.5
8. Water + PGP(16:0/16:0) => PG(16:0/16:0) + Phosphate; catalyst: Phosphatidylglycerophosphatase GEP4, mitochondrial (GEP4); EC 3.1.3.27
9. PG(16:0/16:0) + CDP-DG(15:1(11Z)/27:1(11Z)) => Cytidine monophosphate + CL(14:1(9Z)/14:1(11Z)/15:1(11Z)/27:1(11Z)) + Hydrogen Ion; catalyst: Cardiolipin synthase (CMP-forming) (CRD1); EC 2.7.8.41
10. CL(14:1(9Z)/14:1(11Z)/15:1(11Z)/27:1(11Z)) => CL(14:1(9Z)/14:1(11Z)/15:1(11Z)/27:1(11Z)) (the change is not specified)
11. CL(14:1(9Z)/14:1(11Z)/15:1(11Z)/27:1(11Z)) => 1-MLCL(0:0/16:0/16:0/16:0); catalyst: lipase Cldp1 (CENPK1137D_3078)
12. 1-MLCL(0:0/16:0/16:0/16:0) => 2-MLCL(16:0/16:0/16:0/0:0)
13. 2-MLCL(16:0/16:0/16:0/0:0) => 2-MLCL(16:0/16:0/16:0/0:0) (the change is not specified)
14. 2-MLCL(16:0/16:0/16:0/0:0) => CL(14:1(9Z)/14:1(11Z)/15:1(11Z)/27:1(11Z)); catalyst: transacylase Taz1p (CENPK1137D_1833)

Proteins:
Glycerol-3-phosphate O-acyltransferase 2 (GPT2, P36148); Glycerol-3-phosphate O-acyltransferase 1 (SCT1, P32784); acyl-CoA:lyso-phospholipid acyltransferase (ALE1, Q08548); Probable 1-acyl-sn-glycerol-3-phosphate acyltransferase (SLC1, P33333); Lipase 4 (TGL4, P36165); Lysophosphatidic acid:oleoyl-CoA acyltransferase 1 (LOA1, Q06508); Lipase 5 (TGL5, Q12043); CDP-diacylglycerol--glycerol-3-phosphate 3-phosphatidyltransferase (PGS1, P25578); Phosphatidate cytidylyltransferase, mitochondrial (TAM41, P53230); Phosphatidylglycerophosphatase GEP4, mitochondrial (GEP4, P38812); Protein UPS1, mitochondrial (UPS1, Q05776); Mitochondrial distribution and morphology protein 34 (MDM34, P53083); Phosphatidate cytidylyltransferase (CDS1, P38221); Mitochondrial distribution and morphology protein 35 (MDM35, O60200); Maintenance of mitochondrial morphology protein 1 (MMM1, P41800); Mitochondrial distribution and morphology protein 10 (MDM10, P18409); Mitochondrial distribution and morphology protein 12 (MDM12, Q92328); Cardiolipin synthase (CMP-forming) (CRD1, Q07560); lipase Cldp1 (CENPK1137D_3078, N1P9W4); transacylase Taz1p (CENPK1137D_1833, N1NWI7)

Metabolites:
(2E)-Hexadecenoyl-CoA; 1-MLCL(0:0/16:0/16:0/16:0); 1-palmitoylglycerol 3-phosphate; 2-MLCL(16:0/16:0/16:0/0:0); CDP-DG(14:1(9Z)/14:1(11Z)); CDP-DG(15:1(11Z)/27:1(11Z)); CL(14:1(9Z)/14:1(11Z)/15:1(11Z)/27:1(11Z)); Coenzyme A; Cytidine monophosphate; Cytidine triphosphate; Glycerol 3-phosphate; Glycerone phosphate; Hydrogen Ion; NADP; NADPH; PA(14:1(9Z)/14:1(11Z)); PG(16:0/16:0); PGP(16:0/16:0); Palmityl-CoA; Phosphate; Pyrophosphate; Water

References:
PMID 8196651, PMID 7961476, PMID 15210723, PMID 7476212, PMID 8789261, PMID 9169874, PMID 11544256, PMID 8196765, PMID 24374639, PMID 7608137, PMID 1332308, PMID 8972579, PMID 8203164